One subsystem of Achromobacter xylosoxidans GCA_001299235.1 (cristalzucsd/Achromobacter_xylosoxidans), a genome-scale metabolic model of Achromobacter xylosoxidans: 6 reactions and 7 genes.
The model file names no subsystems; reactions are grouped by the subsystem or pathway that their identifiers have in BiGG, VMH, KEGG or MetaCyc, so a group may be only a fragment of its pathway.

reaction | equation | compartment | EC | gene rule | PMID
Methylglyoxal synthase | Dihydroxyacetone phosphate → Phosphate + Methylglyoxal | cytoplasm | 4.2.3.3 | G_CUI44460__46__1 | -
Lactoylglutathione lyase | Reduced glutathione + Methylglyoxal → (R)-S-Lactoylglutathione | cytoplasm | 4.4.1.5 | G_CUJ31295__46__1 | -
Hydroxyacylglutathione hydrolase | (R)-S-Lactoylglutathione + H2O → H+ + Reduced glutathione + D-Lactate | cytoplasm | 3.1.2.6 | G_CUJ54502__46__1 | -
Aldose reductase (methylglyoxal) | H+ + Methylglyoxal + NADPH → NADP+ + Acetol cytosol | cytoplasm | 1.1.1.- | G_CUI88949__46__1 or G_CUJ00528__46__1 | -
Aldose reductase (methylglyoxal) (nadh) | H+ + Methylglyoxal + NADH → NAD+ + Acetol cytosol | cytoplasm | - | G_CUI94185__46__1 | -
D-Lactaldehyde:NAD+ 1-oxidoreductase | H+ + Methylglyoxal + NADH → NAD+ + D-Lactaldehyde | cytoplasm | 1.1.1.79, 1.1.1.78 | G_CUI28672__46__1 | -

Subsystem: Methylglyoxal Metabolism